1307442.5 (emmamglass/PATHGENN): Chloroalkane and chloroalkene degradation
Organism: Fusobacterium hwasookii ChDC F174
3 reactions and 4 genes.
The model file names no subsystems; reactions are grouped by the subsystem or pathway that their identifiers have in BiGG, VMH, KEGG or MetaCyc, so a group may be only a fragment of its pathway.
Gene identifiers with a prefix, such as fhw:RN87_10125, appear to be sequence matches in KEGG and can belong to other species.

1. Reduced Ferredoxin:Acetylene Oxidoreductase (Atp-Hydrolysing) (rxn06926_c), EC 1.18.6.1
   Ethyne + H2O + ATP + H+ + Reducedferredoxin <=> Ethylene + ADP + Phosphate + Oxidizedferredoxin  (cytosol)
   Genes: fhw:RN87_10125 or dwd:DSCW_30950 or taz:TREAZ_1479

2. rxn06890 (rxn06890_c), EC 1.2.1.3
   cis-3-Chloroallyl aldehyde + H2O => cis-3-Chloroacrylic acid + 3 H+  (cytosol)
   Genes: fhw:RN87_05310

3. Chloroacetaldehyde:NAD+ oxidoreductase (rxn03598_c), EC 1.2.1.-, 1.2.1.3
   2-Chloroethanal + H2O + NAD <=> Chloroacetic acid + NADH + 2 H+  (cytosol)
   Genes: fhw:RN87_05310

Genes: fhw:RN87_10125, dwd:DSCW_30950, taz:TREAZ_1479, fhw:RN87_05310